A KEGG organism pathway
Organism: Bacillus velezensis CAU B946 (Prokaryotes > Bacteria > Bacilli > Bacillus)
Genes are placed on KEGG's reference pathway by orthology. The organism may not use every step.

Reactions:
5-Oxoproline => L-Glutamate. ATP + 5-Oxoproline + 2 H2O <=> ADP + Orthophosphate + L-Glutamate (R00251, EC 3.5.2.9). Catalysed by 5-oxoprolinase (ATP-hydrolysing) subunit A: ycsF (BACAU_0364).
Glutathione => Glutathione disulfide. Hydrogen peroxide + 2 Glutathione <=> Glutathione disulfide + 2 H2O (R00274, EC 1.11.1.9). Catalysed by glutathione peroxidase: bsaA (BACAU_2010).
Glutathione => Cys-Gly + L-Glutamate. Glutathione + H2O <=> Cys-Gly + L-Glutamate (R00494, EC 3.4.19.13). Catalysed by gamma-glutamyltranspeptidase / glutathione hydrolase: ggt (BACAU_1859), ywrD (BACAU_3356).
Cys-Gly => Glycine + L-Cysteine. Cys-Gly + H2O <=> L-Cysteine + Glycine (R00899, EC 3.4.11.1). Catalysed by leucyl aminopeptidase: pepA (BACAU_2938).
Glutathione + L-Amino acid => (5-L-Glutamyl)-L-amino acid + Cys-Gly. Glutathione + L-Amino acid <=> Cys-Gly + (5-L-Glutamyl)-L-amino acid (R01262, EC 2.3.2.2). Catalysed by gamma-glutamyltranspeptidase / glutathione hydrolase: ggt, ywrD.
R-S-Glutathione => R-S-Cysteinylglycine + L-Glutamate. R-S-Glutathione + H2O <=> R-S-Cysteinylglycine + L-Glutamate (R03916, EC 2.3.2.2). Catalysed by gamma-glutamyltranspeptidase / glutathione hydrolase: ggt, ywrD.
R-S-Cysteinylglycine => S-Substituted L-cysteine + Glycine. R-S-Cysteinylglycine + H2O <=> S-Substituted L-cysteine + Glycine (R04951, EC 3.4.11.1). Catalysed by leucyl aminopeptidase: pepA.
Glutathione <=> Cys-Gly + 5-Oxoproline (R11861, EC 4.3.2.7). Catalysed by glutathione-specific gamma-glutamylcyclotransferase: ykqA (BACAU_1398).
NADP+ => NADPH. Isocitrate + NADP+ <=> 2-Oxoglutarate + CO2 + NADPH + H+ (R00267, EC 1.1.1.42). Catalysed by isocitrate dehydrogenase: icd (BACAU_2634).
NADP+ => NADPH. 6-Phospho-D-gluconate + NADP+ <=> D-Ribulose 5-phosphate + CO2 + NADPH + H+ (R01528, EC 1.1.1.44). Catalysed by 6-phosphogluconate dehydrogenase: gnd (BACAU_2230).
NADP+ => NADPH. beta-D-Glucose 6-phosphate + NADP+ <=> D-Glucono-1,5-lactone 6-phosphate + NADPH + H+ (R02736, EC 1.1.1.363, 1.1.1.49). Catalysed by glucose-6-phosphate 1-dehydrogenase: zwf (BACAU_2229).
Putrescine => Spermidine. S-Adenosylmethioninamine + Putrescine <=> 5'-Methylthioadenosine + Spermidine (R01920, EC 2.5.1.16). Catalysed by spermidine synthase: speE (BACAU_3491).
Cadaverine => Aminopropylcadaverine. S-Adenosylmethioninamine + Cadaverine <=> 5'-Methylthioadenosine + Aminopropylcadaverine (R08359, EC 2.5.1.16). Catalysed by spermidine synthase: speE.

Name of this pathway: Glutathione metabolism - Bacillus velezensis CAU B946
KEGG pathway baq00480
Class: Metabolism > Metabolism of other amino acids
